One subsystem of Lactobacillus kunkeei strain LAce (Tjmoutinho/Lactobacillus), a genome-scale metabolic model of Apilactobacillus kunkeei: 3 reactions and 1 gene.
The model file names no subsystems; reactions are grouped by the subsystem or pathway that their identifiers have in BiGG, VMH, KEGG or MetaCyc, so a group may be only a fragment of its pathway.

reaction | equation | compartment | EC | gene rule | PMID
acetyl-CoA:propanoyl-CoA 2-C-acetyltransferase | Acetyl-CoA + Propionyl-CoA <-> CoA + 2-Methylacetoacetyl-CoA | cytosol | 2.3.1.16, 2.3.1.9 | 148814_._20_._peg_._102 | -
L-Isoleucine:2-oxoglutarate aminotransferase | 2-Oxoglutarate + L-Isoleucine -> L-Glutamate + 3MOP | cytosol | 2.6.1.42 | - | -
L-Leucine:2-oxoglutarate aminotransferase | 2-Oxoglutarate + L-Leucine -> L-Glutamate + 4MOP | cytosol | 2.6.1.42, 2.6.1.6, 2.6.1.67 | - | -

Subsystem: Valine, leucine and isoleucine degradation